Pentose and glucuronate interconversions - Mesorhizobium sp. WSM4906
KEGG pathway mewm00040
Organism: Mesorhizobium sp. WSM4906 (Prokaryotes > Bacteria > Alphaproteobacteria > Mesorhizobium)
The steps and any description are KEGG's general ones. This genome's genes are matched to them by orthology.
Only part of this genome's gene assignments is listed here.
Class: Metabolism > Carbohydrate metabolism

Reactions
  D-Xylulose <=> D-Xylulose 5-phosphate. ATP + D-Xylulose <=> ADP + D-Xylulose 5-phosphate (R01639, EC 2.7.1.17). Catalysed by xylulokinase: xylB (QAZ22_01935).
  D-Glucose 1-phosphate => UDP-glucose. UTP + D-Glucose 1-phosphate <=> Diphosphate + UDP-glucose (R00289, EC 2.7.7.9). Catalysed by UTP--glucose-1-phosphate uridylyltransferase: galU (QAZ22_01185), galU (QAZ22_11585).
  D-Glucuronate <=> D-Fructuronate (R01482, EC 5.3.1.12). Catalysed by glucuronate isomerase: uxaC (QAZ22_05570).
  D-Galacturonate <=> D-Tagaturonate (R01983, EC 5.3.1.12). Catalysed by glucuronate isomerase: uxaC.
  L-Xylulose <=> L-Lyxose (R01906, EC 5.3.1.-). Catalysed by L-rhamnose isomerase / sugar isomerase: rhaI (QAZ22_31725).
  D-Xylonate <=> 2-Dehydro-3-deoxy-D-xylonate. D-Xylonate <=> 2-Dehydro-3-deoxy-D-xylonate + H2O (R02429, EC 4.2.1.82). Catalysed by xylonate dehydratase: QAZ22_00665.
  D-Xylose <=> D-Xylulose (R01432, EC 5.3.1.5). Catalysed by xylose isomerase: xylA (QAZ22_01945).
  2-Dehydro-3-deoxy-D-gluconate <=> (4S)-4,6-Dihydroxy-2,5-dioxohexanoate. 2-Dehydro-3-deoxy-D-gluconate + NAD+ <=> (4S)-4,6-Dihydroxy-2,5-dioxohexanoate + NADH + H+ (R01542, EC 1.1.1.127). Catalysed by 2-dehydro-3-deoxy-D-gluconate 5-dehydrogenase: kduD (QAZ22_05600).
